AGORA2 Staphylococcus aureus subsp aureus CIG1612: Aminosugar metabolism
Organism: Staphylococcus aureus subsp aureus CIG1612
13 reactions and 16 genes.

1. N-Acetylneuraminate lyase (ACNML), EC 4.1.3.3
   N-acetylneuraminate => N-acetyl-D-mannosamine + Pyruvate  (cytosol)
   Genes: DH51_RS08210

2. N-Acetyl-D-Mannosamine Kinase (AMANK), EC 2.7.1.60
   N-acetyl-D-mannosamine + ATP => N-acetyl-D-mannosamine 6-phosphate(2-) + ADP + H+  (cytosol)
   Genes: DH51_RS08215

3. N-acetylmannosamine 6-phosphate epimerase (AMANAPEr), EC 5.1.3.9
   N-acetyl-D-mannosamine 6-phosphate(2-) <=> N-acetyl-D-glucosamine 6-phosphate(2-)  (cytosol)
   Genes: DH51_RS08225

4. N-Acetylglucosamine-6-Phosphate Deacetylase (AGDC), EC 3.5.1.25
   N-acetyl-D-glucosamine 6-phosphate(2-) + H2O => Acetate + D-Glucosamine 6-phosphate  (cytosol)
   Genes: DH51_RS10425

5. Glucosamine-6-Phosphate Deaminase (G6PDA), EC 3.5.99.6
   D-Glucosamine 6-phosphate + H2O => D-Fructose 6-phosphate + Ammonium  (cytosol)
   Genes: DH51_RS09700

6. Glutamine-Fructose-6-Phosphate Transaminase (GF6PTA), EC 2.6.1.16
   D-Fructose 6-phosphate + L-glutamine => D-Glucosamine 6-phosphate + L-glutamate  (cytosol)
   Genes: 931448.3.2757.peg

7. UDP-N-acetyl-D-glucosamine 2-epimerase (Hydrolysis) (UAG2EMA), EC 3.2.1.183, 5.1.3.14, 5.1.3.7
   H2O + UDP-N-acetyl-alpha-D-glucosamine(2-) <=> N-acetyl-D-mannosamine + H+ + UDP  (cytosol)
   Genes: DH51_RS17990 or DH51_RS07420 or DH51_RS07375

8. UDP-N-Acetylglucosamine Diphosphorylase (UAGDP), EC 2.7.7.23
   N-Acetyl-D-glucosamine 1-phosphate + H+ + UTP => Diphosphate + UDP-N-acetyl-alpha-D-glucosamine(2-)  (cytosol)
   Genes: 931448.3.1072_5_4.peg

9. UDP-N-acetylglucosamine 2-epimerase (UAG2E), EC 5.1.3.14
   UDP-N-acetyl-alpha-D-glucosamine(2-) <=> UDP-N-acetyl-D-mannosamine  (cytosol)
   Genes: DH51_RS07375 or DH51_RS07420 or DH51_RS17990

10. beta-1,4-N-acetylmannosaminyltransferase (UACMAMAT), EC 2.4.1.187
   UDP-N-acetyl-D-mannosamine + Undecaprenyl diphospho N-acetyl-glucosamine <=> N-Acetyl-beta-D-mannosaminyl-1,4-N-acetyl-D- glucosaminyldiphosphoundecaprenol + H+ + UDP  (cytosol)
   Genes: DH51_RS10090

11. UDP-N-acetyl-D-mannosamine oxidoreductase (UACMAMO), EC 1.1.1.336
   H2O + 2 NAD+ + UDP-N-acetyl-D-mannosamine => 3 H+ + 2 NADH + UDP-N-acetyl-D-mannosaminouronate  (cytosol)
   Genes: DH51_RS07415

12. UDP-N-Acetylglucosamine 4-Epimerase (UAG4E), EC 5.1.3.7
   UDP-N-acetyl-alpha-D-glucosamine(2-) <=> UDP-N-acetyl-D-galactosamine(2-)  (cytosol)
   Genes: DH51_RS06850 or DH51_RS07410

13. UDP-N-acetylglucosamine 1-carboxyvinyltransferase (EC 2.5.1.7) (UAGCVT_r)
   Phosphoenolpyruvate + UDP-N-acetyl-alpha-D-glucosamine(2-) <=> phosphate + UDP-N-acetyl-3-O-(1-carboxyvinyl)-D-glucosamine  (cytosol)
   Genes: DH51_RS18055 or DH51_RS17930